Alanine, aspartate and glutamate metabolism in Secundilactobacillus silagei JCM 19001
Subsystem of Lactobacillus silagei JCM 19001 strain IWT126 (Tjmoutinho/Lactobacillus), a genome-scale metabolic model of Secundilactobacillus silagei JCM 19001. It holds 9 reactions and 16 genes.
The model file names no subsystems; reactions are grouped by the subsystem or pathway that their identifiers have in BiGG, VMH, KEGG or MetaCyc, so a group may be only a fragment of its pathway.

- H2O + N-Acetyl-L-aspartate <-> Acetate + L-Aspartate in the cytosol. N-Acetyl-L-aspartate amidohydrolase (EC 3.5.1.15), encoded by 1302250_._4_._peg_._2298.
- H2O + ATP + L-Aspartate + L-Glutamine -> PPi + AMP + L-Glutamate + 2 H+ + L-Asparagine in the cytosol. L-aspartate:L-glutamine amido-ligase (AMP-forming) (EC 6.3.5.4), encoded by 1302250_._4_._peg_._1384.
- ATP + NH3 + L-Glutamate -> ADP + Phosphate + L-Glutamine + H+ in the cytosol. L-Glutamate:ammonia ligase (ADP-forming) (EC 6.3.1.2), encoded by 1302250_._4_._peg_._1202.
- NADP + 2 L-Glutamate <-> NADPH + 2-Oxoglutarate + L-Glutamine + H+ in the cytosol. L-Glutamate:NADP+ oxidoreductase (transaminating) (EC 1.4.1.13), encoded by 1302250_._4_._peg_._1462 and 1302250_._4_._peg_._1463.
- 2-Oxoglutarate + L-Aspartate <-> L-Glutamate + Oxaloacetate in the cytosol. L-Aspartate:2-oxoglutarate aminotransferase (EC 2.6.1.1), encoded by 1302250_._4_._peg_._1539 or 1302250_._4_._peg_._2084 or 1302250_._4_._peg_._212 or 1302250_._4_._peg_._2135 or 1302250_._4_._peg_._2299 or 1302250_._4_._peg_._235 or 1302250_._4_._peg_._550.
- ATP + NH3 + L-Aspartate -> PPi + AMP + 2 H+ + L-Asparagine in the cytosol. L-Aspartate:ammonia ligase (AMP-forming) (EC 6.3.1.1, 6.3.5.4), encoded by 1302250_._4_._peg_._544.
- ATP + L-Aspartate + Citrulline <-> PPi + AMP + 2 H+ + L-Argininosuccinate in the cytosol. L-Citrulline:L-aspartate ligase (AMP-forming) (EC 6.3.4.5), encoded by 1302250_._4_._peg_._1943.
- L-Argininosuccinate <-> L-Arginine + Fumarate in the cytosol. 2-(Nomega-L-arginino)succinate arginine-lyase (fumarate-forming) (EC 4.3.2.1), encoded by 1302250_._4_._peg_._1944.
- H2O + 2 ATP + CO2 + NH3 <-> 2 ADP + Phosphate + 3 H+ + Carbamoylphosphate in the cytosol. Carbon-dioxide:ammonia ligase (ADP-forming,carbamate-phosphorylating) (EC 6.3.4.16, 6.3.4.16-), encoded by 1302250_._4_._peg_._2329.